Terpenoid backbone biosynthesis in Clostridium tetani (strain Massachusetts / E88)
Subsystem of Path2Models BMID000000140941, a genome-scale metabolic model of Clostridium tetani (strain Massachusetts / E88). It holds 18 reactions and 23 genes.
The model assigns no subsystems; reactions are grouped by the KEGG pathway of their KEGG reaction, so a group may be only a fragment of its pathway. Arrows are two-way because the pipeline did not curate directions.

reaction | equation | compartment | EC | gene rule | PMID
MNXR341_i: Acetyl-CoA:acetyl-CoA C-acetyltransferase | CoA + acetoacetyl-CoA(4-) <-> 2 acetyl-CoA(4-) | intracellular | 2.3.1.16, 2.3.1.9 | CTC_RS01550 [CTC00312] | -
MNXR1819_i: 1-Deoxy-D-xylulose-5-phosphate pyruvate-lyase (carboxylating) | H(+) + pyruvate + D-glyceraldehyde 3-phosphate <-> CO(2) + 1-deoxy-D-xylulose 5-phosphate(2-) | intracellular | 2.2.1.7 | dxs [CTC01575] or MetaCyc_GJAM_1452_MONOMER | -
MNXR1818_i: 1-Deoxy-D-xylulose-5-phosphate isomeroreductase | H(+) + NADPH + 1-deoxy-D-xylulose 5-phosphate(2-) <-> 2-C-methyl-D-erythritol 4-phosphate(2-) + NADP(+) | intracellular | 1.1.1.267 | CTC_RS06495 [CTC01268] or MetaCyc_GJAM_1164_MONOMER | -
MNXR3483_i: CTP: 2-C-Methyl-D-erythritol 4-phosphate cytidylyltransferase | H(+) + diphosphate(3-) + 4-CDP-2-C-methyl-D-erythritol(2-) <-> H(+) + 2-C-methyl-D-erythritol 4-phosphate(2-) + CTP(3-) | intracellular | 2.7.7.60 | ispD [CTC02626] or MetaCyc_GJAM_2430_MONOMER | -
MNXR57608_i: dimethyallyl diphosphate:NADP+ oxidoreductase | Dimethylallyl diphosphate + H2O + NADP(+) <-> H(+) + NADPH + 1-hydroxy-2-methyl-2-(E)-butenyl 4-diphosphate | intracellular | 1.17.1.2 | CTC_RS06750 [CTC01314] or MetaCyc_GJAM_1208_MONOMER | -
MNXR57061_i: (E)-4-hydroxy-3-methylbut-2-en-1-yl-diphosphate:oxidized ferredoxin oxidoreductase (hydrating) | H(+) + 2-C-methyl-D-erythritol 2,4-cyclic diphosphate(2-) + 2 reduced ferredoxin <-> 2 oxidized ferredoxin + H2O + 1-hydroxy-2-methyl-2-(E)-butenyl 4-diphosphate | intracellular | 1.17.7.1 | ispG [CTC01270] or MetaCyc_GJAM_1166_MONOMER | -
MNXR55241_i: R08210 | Dimethylallyl diphosphate + H2O + NAD(+) <-> H(+) + NADH(2-) + 1-hydroxy-2-methyl-2-(E)-butenyl 4-diphosphate | intracellular | 1.17.1.2 | CTC_RS06750 [CTC01314] | -
MNXR57060_i: isopentenyl-diphosphate:NAD(P)+ oxidoreductase | H2O + NADP(+) + Isopentenyl diphosphate <-> H(+) + NADPH + 1-hydroxy-2-methyl-2-(E)-butenyl 4-diphosphate | intracellular | 1.17.1.2 | CTC_RS06750 [CTC01314] or MetaCyc_GJAM_1208_MONOMER | -
MNXR55660_i: isopentenyl-diphosphate:NAD+ oxidoreductase | H2O + NAD(+) + Isopentenyl diphosphate <-> H(+) + NADH(2-) + 1-hydroxy-2-methyl-2-(E)-butenyl 4-diphosphate | intracellular | 1.17.1.2 | CTC_RS06750 [CTC01314] | -
MNXR7098_i: 2-trans,6-trans-farnesol:NADP+ 1-oxidoreductase | H(+) + (2E,6E)-farnesal + NADPH <-> (2E,6E)-farnesol + NADP(+) | intracellular | 1.1.1.216 | - | -
MNXR1102_i: ATP:4-(Cytidine 5'-diphospho)-2-C-methyl-D-erythritol 2-phosphotransferase | H(+) + 4-CDP-2-C-methyl-D-erythritol 2-phosphate + ADP <-> 4-CDP-2-C-methyl-D-erythritol(2-) + ATP | intracellular | 2.7.1.148 | ispE [CTC00283] or MetaCyc_GJAM_242_MONOMER | -
MNXR3474_i: 2-Phospho-4-(cytidine 5'-diphospho)-2-C-methyl-D-erythritol CMP-lyase (cyclizing) | 4-CDP-2-C-methyl-D-erythritol 2-phosphate <-> 2-C-methyl-D-erythritol 2,4-cyclic diphosphate(2-) + CMP | intracellular | 4.6.1.12 | ispF [CTC00232] or MetaCyc_GJAM_195_MONOMER | -
MNXR55657_i: Isopentenyl-diphosphate delta3-delta2-isomerase | Dimethylallyl diphosphate <-> Isopentenyl diphosphate | intracellular | 5.3.3.2 | - | -
MNXR55238_i: GPPSYN-RXN | Dimethylallyl diphosphate + Isopentenyl diphosphate <-> Geranyl diphosphate + diphosphate(3-) | intracellular | 2.5.1.1, 2.5.1.10, 2.5.1.29 | CTC_RS08200 [CTC01577] | -
MNXR55607_i: Geranyl-diphosphate:isopentenyl-diphosphate geranyltrans-transferase | Geranyl diphosphate + Isopentenyl diphosphate <-> diphosphate(3-) + Farnesyl diphosphate | intracellular | 2.5.1.1, 2.5.1.10, 2.5.1.29 | CTC_RS08200 [CTC01577] or MetaCyc_GJAM_1454_MONOMER | -
MNXR55990_i: (2E,6E)-farnesyl-diphosphate:isopentenyl-diphosphate cistransferase (adding 8 isopentenyl units) | Farnesyl diphosphate + 8 Isopentenyl diphosphate <-> 8 diphosphate(3-) + Undecaprenyl diphosphate | intracellular | 2.5.1.31 | CTC_RS06480 [CTC01265] or CTC_RS06985 [CTC01360] or MetaCyc_GJAM_1161_MONOMER or MetaCyc_GJAM_1251_MONOMER | -
MNXR55435_i: trans,trans-Farnesyl-diphosphate:isopentenyl-diphosphate farnesyltranstransferase | Farnesyl diphosphate + Isopentenyl diphosphate <-> diphosphate(3-) + Geranylgeranyl diphosphate | intracellular | 2.5.1.29 | CTC_RS08200 [CTC01577] | -
MNXR57009_i: (2E,6E)-farnesyl-diphosphate:isopentenyl-diphosphate farnesyltranstransferase (adding 4 isopentenyl units) | Farnesyl diphosphate + 4 Isopentenyl diphosphate <-> 4 diphosphate(3-) + all-trans-Heptaprenyl diphosphate | intracellular | 2.5.1.30 | CTC_RS05155 [CTC01025] or MetaCyc_GJAM_939_MONOMER | -